TBepimetabat3475Balanced (celawson87/reverseEcology): Respiratory Complex I
Organism: an organism or community that the file does not name
4 reactions and 16 genes.

reaction | equation | compartment | EC | gene rule | PMID
rxn10122: NADH dehydrogenase (ubiquinone-8 & 3.5 protons) | 4.5 H+ [cytoplasm] + NADH [cytoplasm] + Ubiquinone-8 [cytoplasm] ⇌ 3.5 H+ [extracellular] + NAD [cytoplasm] + Ubiquinol-8 [cytoplasm] | several | 1.6.5.3 | kb|g.236063.CDS.728 and kb|g.236063.CDS.727 and kb|g.236063.CDS.729 and kb|g.236063.CDS.725 and (kb|g.236063.CDS.735 or kb|g.236063.CDS.734) and kb|g.236063.CDS.731 and kb|g.236063.CDS.738 and kb|g.236063.CDS.730 and kb|g.236063.CDS.726 and kb|g.236063.CDS.733 and kb|g.236063.CDS.732 and kb|g.236063.CDS.737 and kb|g.236063.CDS.739 and kb|g.236063.CDS.736 | -
rxn08976: NADH dehydrogenase (demethylmenaquinone-8 & 0 protons) | H+ + NADH + 2-Demethylmenaquinone 8 → NAD + 2-Demethylmenaquinol 8 | cytoplasm | 1.6.5.3 | kb|g.236063.CDS.892 | -
rxn08975: NADH dehydrogenase (ubiquinone-8 ) | H+ + NADH + Ubiquinone-8 → NAD + Ubiquinol-8 | cytoplasm | 1.6.5.3 | kb|g.236063.CDS.892 | -
rxn08971: NADH dehydrogenase (menaquinone-8 & 0 protons) | H+ + NADH + Menaquinone 8 → NAD + Menaquinol 8 | cytoplasm | 1.6.5.3 | kb|g.236063.CDS.892 | -

Genes: kb|g.236063.CDS.728, kb|g.236063.CDS.727, kb|g.236063.CDS.729, kb|g.236063.CDS.725, kb|g.236063.CDS.735, kb|g.236063.CDS.734, kb|g.236063.CDS.731, kb|g.236063.CDS.738, kb|g.236063.CDS.730, kb|g.236063.CDS.726, kb|g.236063.CDS.733, kb|g.236063.CDS.732, kb|g.236063.CDS.737, kb|g.236063.CDS.739, kb|g.236063.CDS.736, kb|g.236063.CDS.892